One subsystem of tarmodel3 (hongzhonglu/AlphaGEM), a genome-scale metabolic model of an organism or community that the file does not name: 39 reactions and 39 genes.

1. Asparaginyl-tRNA synthetase, EC 6.1.1.22
   ATP + L-asparagine + tRNA(Asn) => AMP + Asn-tRNA(Asn) + diphosphate  (cytosol)
   Genes: Q59R18
   Evidence: PMID 9605503

2. asparaginyl-tRNA synthetase, miotchondrial, EC 6.1.1.22
   ATP + L-asparagine + tRNA(Asn) => AMP + Asn-tRNA(Asn) + diphosphate  (mitochondrion)
   Genes: Q59R23
   Evidence: PMID 9605503

3. Aspartyl-tRNA synthetase, EC 6.1.1.12
   ATP + L-aspartate + tRNA(Asp) => AMP + Asp-tRNA(Asp) + diphosphate  (cytosol)
   Genes: Q59UF7
   Evidence: PMID 3902099

4. Aspartyl-tRNA synthetase, EC 6.1.1.12
   ATP + L-aspartate + tRNA(Asp) => AMP + Asp-tRNA(Asp) + diphosphate  (mitochondrion)
   Genes: A0A1D8PD81
   Evidence: PMID 2668951

5. cysteinyl-tRNA synthetase, EC 6.1.1.16
   ATP + L-cysteine + tRNA(Cys) => AMP + Cys-tRNA(Cys) + diphosphate  (cytosol)
   Genes: Q5AL46
   Evidence: PMID 9523015

6. glutaminyl-tRNA synthetase, EC 6.1.1.18
   ATP + L-glutamine + tRNA(Gln) => AMP + diphosphate + Gln-tRNA(Gln)  (cytosol)
   Genes: A0A1D8PQM9
   Evidence: PMID 2991203

7. glutamyl-tRNA synthetase, EC 6.1.1.17
   ATP + L-glutamate + tRNA(Glu) => AMP + diphosphate + Glu-tRNA(Glu)  (cytosol)
   Genes: A0A1D8PQL8

8. histidyl-tRNA synthetase, EC 6.1.1.21
   ATP + L-histidine + tRNA(His) => AMP + diphosphate + His-tRNA(His)  (cytosol)
   Genes: Q5AJX0
   Evidence: PMID 1459448

9. histidyl-tRNA synthetase, EC 6.1.1.21
   ATP + L-histidine + tRNA(His) => AMP + diphosphate + His-tRNA(His)  (mitochondrion)
   Genes: Q5AJX0
   Evidence: PMID 1459448

10. isoleucyl-tRNA synthetase, EC 6.1.1.5
   ATP + L-isoleucine + tRNA(Ile) => AMP + diphosphate + Ile-tRNA(Ile)  (cytosol)
   Genes: Q59RI1
   Evidence: PMID 7619074

11. isoleucyl-tRNA synthetase, EC 6.1.1.5
   ATP + L-isoleucine + tRNA(Ile) => AMP + diphosphate + Ile-tRNA(Ile)  (mitochondrion)
   Genes: A0A1D8PSG5
   Evidence: PMID 7607232

12. leucyl-tRNA synthetase, EC 6.1.1.4
   ATP + L-leucine + tRNA(Leu) => AMP + diphosphate + Leu-tRNA(Leu)  (cytosol)
   Genes: A0A1D8PS12
   Evidence: PMID 9742237

13. leucyl-tRNA synthetase, EC 6.1.1.4
   ATP + L-leucine + tRNA(Leu) => AMP + diphosphate + Leu-tRNA(Leu)  (mitochondrion)
   Genes: A0A1D8PQ56
   Evidence: PMID 1990003

14. lysyl-tRNA synthetase, EC 6.1.1.6
   ATP + L-lysine + tRNA(Lys) => AMP + diphosphate + Lys-tRNA(Lys)  (cytosol)
   Genes: Q5ADU2
   Evidence: PMID 2903861

15. lysyl-tRNA synthetase, EC 6.1.1.6
   ATP + L-lysine + tRNA(Lys) => AMP + diphosphate + Lys-tRNA(Lys)  (mitochondrion)
   Genes: A0A1D8PQY7
   Evidence: PMID 2016746

16. methionyl-tRNA synthetase, EC 6.1.1.10
   ATP + L-methionine + tRNA(Met) => AMP + diphosphate + Met-tRNA(Met)  (cytosol)
   Genes: A0A1D8PP21
   Evidence: PMID 6304034

17. methionyl-tRNA synthetase, EC 6.1.1.10
   ATP + L-methionine + tRNA(Met) => AMP + diphosphate + Met-tRNA(Met)  (mitochondrion)
   Genes: A0A1D8PP08
   Evidence: PMID 2645139

18. methionyl-tRNA formyltransferase, EC 2.1.2.9
   10-formyl-THF + Met-tRNA(Met) => fMet-tRNA(fMet) + H+ + THF  (mitochondrion)
   Genes: A0A1D8PMH2
   Note: alternative MetaNetX ID MNXR124973 (PR #220)

19. phenylalanyl-tRNA synthetase, EC 6.1.1.20
   ATP + L-phenylalanine + tRNA(Phe) => AMP + diphosphate + Phe-tRNA(Phe)  (cytosol)
   Genes: A0A1D8PCT4 and A0A1D8PS16
   Evidence: PMID 3049607

20. phenylalanyl-tRNA synthetase, EC 6.1.1.20
   ATP + L-phenylalanine + tRNA(Phe) => AMP + diphosphate + Phe-tRNA(Phe)  (mitochondrion)
   Genes: Q5AD28
   Evidence: PMID 3029120

21. prolyl-tRNA synthetase, EC 6.1.1.15
   ATP + L-proline + tRNA(Pro) => AMP + diphosphate + Pro-tRNA(Pro)  (cytosol)
   Genes: Q59R20
   Note: model.S(601,719) curated (PR #222)

22. seryl-tRNA synthetase, EC 6.1.1.11
   ATP + L-serine + tRNA(Ser) => AMP + diphosphate + Ser-tRNA(Ser)  (cytosol)
   Genes: Q9HGT6 or Q59RK3
   Evidence: PMID 3031581

23. threonyl-tRNA synthetase, EC 6.1.1.3
   ATP + L-threonine + tRNA(Thr) => AMP + diphosphate + Thr-tRNA(Thr)  (cytosol)
   Genes: A0A1D8PMV9
   Evidence: PMID 2995918

24. threonyl-tRNA synthetase, EC 6.1.1.3
   ATP + L-threonine + tRNA(Thr) => AMP + diphosphate + Thr-tRNA(Thr)  (mitochondrion)
   Genes: A0A1D8PCV0
   Evidence: PMID 2999113

25. tryptophanyl-tRNA synthetase, EC 6.1.1.2
   ATP + L-tryptophan + tRNA(Trp) => AMP + diphosphate + Trp-tRNA(Trp)  (cytosol)
   Genes: Q5A3P4
   Evidence: PMID 9046085

26. tryptophanyl-tRNA synthetase, EC 6.1.1.2
   ATP + L-tryptophan + tRNA(Trp) => AMP + diphosphate + Trp-tRNA(Trp)  (mitochondrion)
   Genes: Q5AG80
   Evidence: PMID 2999114

27. tyrosyl-tRNA synthetase, EC 6.1.1.1
   ATP + L-tyrosine + tRNA(Tyr) => AMP + diphosphate + Tyr-tRNA(Tyr)  (mitochondrion)
   Genes: Q59WU2
   Evidence: PMID 3315228

28. valyl-tRNA synthetase, EC 6.1.1.9
   ATP + L-valine + tRNA(Val) => AMP + diphosphate + Val-tRNA(Val)  (cytosol)
   Genes: A0A1D8PHR0
   Evidence: PMID 3294828

29. valyl-tRNA synthetase, EC 6.1.1.9
   ATP + L-valine + tRNA(Val) => AMP + diphosphate + Val-tRNA(Val)  (mitochondrion)
   Genes: A0A1D8PHR0
   Evidence: PMID 3294828

30. Glutamyl-tRNA(Gln) amidotransferase subunit B, mitochondrial (Glu-AdT subunit B) (EC 6.3.5.-) (Cytochrome c oxidase assembly factor PET112)
   ATP + H2O + L-glutamyl-tRNA(Gln) + L-glutamine => ADP + H+ + L-glutamate + phosphate + Gln-tRNA(Gln)  (mitochondrion)
   Genes: Q5A9Z1
   Note: added after new annotation (PR #142) | model.S(606,3523) curated (PR #222)

31. glutamyl-tRNA synthetase, EC 6.1.1.17
   ATP + L-glutamate + tRNA(Glu) => AMP + diphosphate + Glu-tRNA(Glu)  (mitochondrion)
   Genes: A0A1D8PSE8
   Evidence: PMID 7607232

32. L-proline:tRNA(Pro) ligase (AMP-forming), EC 6.1.1.15
   ATP + L-proline + tRNA(Pro) => AMP + diphosphate + Pro-tRNA(Pro)  (mitochondrion)
   Genes: A0A1D8PRZ3
   Note: added after new annotation (PR #142)

33. D-aminoacyl-tRNA deacylase (DTD) (EC 3.1.1.96) (D-tyrosyl-tRNA(Tyr) deacylase) (Gly-tRNA(Ala) deacylase) (EC 3.1.1.-)
   H2O + Glycyl-tRNA(Ala) <=> H+ + L-glycine + tRNA(Ala)  (cytosol)
   Genes: Q5AEI9 or A0A1D8PJK2
   Note: added after new annotation (PR #142) | model.S(601,3584) curated (PR #222)

34. glycyl-tRNA synthetase, EC 6.1.1.14
   ATP + L-glycine + tRNA(Gly) => AMP + diphosphate + Gly-tRNA(Gly)  (cytosol)
   Genes: A0A1D8PCV0 or Q5AJX0 or Q5A2A5
   Evidence: PMID 10874035

35. alanyl-tRNA synthetase, EC 6.1.1.7
   ATP + L-alanine + tRNA(Ala) => Ala-tRNA(Ala) + AMP + diphosphate  (cytosol)
   Genes: Q5A8K2
   Evidence: PMID 7761427

36. D-aminoacyl-tRNA deacylase (DTD) (EC 3.1.1.96) (D-tyrosyl-tRNA(Tyr) deacylase) (Gly-tRNA(Ala) deacylase) (EC 3.1.1.-)
   H2O + D-tyrosyl-tRNA(Tyr) <=> H+ + tRNA(Tyr) + D-tyrosine  (cytosol)
   Genes: Q5AEI9 or A0A1D8PJK2
   Note: added after new annotation (PR #142)

37. tyrosyl-tRNA synthetase, EC 6.1.1.1
   ATP + L-tyrosine + tRNA(Tyr) => AMP + diphosphate + Tyr-tRNA(Tyr)  (cytosol)
   Genes: Q5AFB3
   Evidence: PMID 8509419

38. arginyl-tRNA synthetase, EC 6.1.1.19
   ATP + L-arginine + tRNA(Arg) => AMP + Arg-tRNA(Arg) + diphosphate  (cytosol)
   Genes: A0A1D8PCI5

39. L-arginyl-tRNA(Arg):protein arginyltransferase, EC 2.3.2.8
   Arg-tRNA(Arg) + generic protein <=> H+ + tRNA(Arg) + L-Arginyl-protein  (cytosol)
   Genes: A0A1D8PG12
   Note: added after new annotation (PR #142)

Subsystem: tRNA metabolism